AGORA2 Escherichia coli MS 196 1: NAD metabolism
Organism: Escherichia coli MS 196 1
20 reactions and 28 genes.

1. L-aspartate oxidase, EC 1.4.3.16
   L-aspartate + H2O + O2 → Hydrogen peroxide + Ammonium + Oxaloacetate  (cytosol)
   Genes: WP_001094491.1 or HMPREF9551_RS18170

2. L-aspartate oxidase, EC 1.4.3.16
   L-aspartate + Fumarate → H+ + Iminoaspartate + Succinate  (cytosol)

3. quinolinate synthase, EC 4.1.99.-
   Dihydroxyacetone phosphate + Iminoaspartate → 2 H2O + phosphate + quinolinate(2-)  (cytosol)
   Genes: 749548.3.4658.peg

4. Nicotinate-Nucleotide Diphosphorylase (Carboxylating), EC 2.4.2.19
   2 H+ + 5-Phospho-alpha-D-ribose 1-diphosphate + quinolinate(2-) → CO2 + Nicotinate D-ribonucleotide + Diphosphate  (cytosol)
   Genes: 749548.3.4280.peg

5. Nicotinate-Nucleotide Adenylyltransferase, EC 2.7.7.1, 2.7.7.18
   ATP + H+ + Nicotinate D-ribonucleotide → Deamino-NAD+ + Diphosphate  (cytosol)
   Genes: 749548.3.4489.peg

6. NAD synthase (nh3), EC 6.3.1.5, 6.3.5.1
   ATP + Deamino-NAD+ + Ammonium → AMP + H+ + NAD+ + Diphosphate  (cytosol)
   Genes: 749548.3.2527.peg

7. NAD Synthase (Glutamine-Hydrolysing), EC 6.3.5.1
   ATP + Deamino-NAD+ + L-glutamine + H2O → AMP + L-glutamate + H+ + NAD+ + Diphosphate  (cytosol)
   Genes: WP_000970102.1

8. Nicotinate-nucleotide dimethylbenzimidazole phosphoribosyltransferase, EC 2.4.2.21
   5,6-Dimethylbenzimidazole + Nicotinate D-ribonucleotide → N1-(5-Phospho-alpha-D-ribosyl)-5,6-dimethylbenzimidazole + H+ + Nicotinate  (cytosol)
   Genes: WP_001193786.1 or HMPREF9551_RS23705

9. NAPRTase, EC 2.4.2.11
   H+ + Nicotinate + 5-Phospho-alpha-D-ribose 1-diphosphate → Nicotinate D-ribonucleotide + Diphosphate  (cytosol)
   Genes: HMPREF9551_RS17455 or WP_001307697.1

10. Nicotinate D-Ribonucleotide Phosphohydrolase, EC 3.1.3.-, 3.1.3.5
   H2O + Nicotinate D-ribonucleotide → Nicotinate D-ribonucleoside + phosphate  (cytosol)
   Genes: WP_032295474.1 or HMPREF9551_RS16420

11. nucleotide phosphatase, EC 2.4.2.1
   H+ + Nicotinate + alpha-D-Ribose 1-phosphate ⇌ Nicotinate D-ribonucleoside + phosphate  (cytosol)
   Genes: HMPREF9551_RS13485 or (WP_000084573.1 or WP_000224877.1)

12. L-aspartate oxidase, EC 1.4.3.16
   L-aspartate + O2 → Hydrogen peroxide + H+ + Iminoaspartate  (cytosol)
   Genes: 749548.3.1284.peg

13. NAD Kinase, EC 2.7.1.23
   ATP + NAD+ → ADP + H+ + NADP+  (cytosol)
   Genes: HMPREF9551_RS10220

14. NAD kinase (dTTP), EC 2.7.1.23
   dTTP + NAD+ → dTDP + H+ + NADP+  (cytosol)
   Genes: HMPREF9551_RS10220

15. NADP phosphatase, EC 3.1.3.-, 3.1.3.1, 3.1.3.2
   H2O + NADP+ → NAD+ + phosphate  (cytosol)
   Genes: WP_001336489.1

16. nicotinamide-nucleotide adenylyltransferase, EC 2.7.7.1, 2.7.7.18
   ATP + H+ + NMN → NAD+ + Diphosphate  (cytosol)
   Genes: HMPREF9551_RS13455 or HMPREF9551_RS04035

17. NMN phosphatase, EC 3.1.3.2
   ADP + H+ + NMN → ATP + N-Ribosylnicotinamide  (cytosol)
   Genes: HMPREF9551_RS13455 or HMPREF9551_RS13275

18. Purine-Nucleoside Phosphorylase, EC 2.4.2.-, 2.4.2.1
   phosphate + N-Ribosylnicotinamide ⇌ H+ + Nicotinamide + alpha-D-Ribose 1-phosphate  (cytosol)
   Genes: HMPREF9551_RS13485 or (WP_000224877.1 or WP_000084573.1)

19. nicotinamidase, EC 3.5.1.19
   H2O + Nicotinamide → Nicotinate + Ammonium  (cytosol)
   Genes: HMPREF9551_RS19550

20. NAD(P) transhydrogenase (B-specific), EC 1.6.1.1
   NAD+ + NADPH ⇌ NADH + NADP+  (cytosol)
   Genes: (HMPREF9551_RS14370 or WP_001120810.1) or HMPREF9551_RS02740 or (HMPREF9551_RS02745 or WP_000014036.1)